2702.423 (emmamglass/bacterialvaginosis_interactions), a genome-scale metabolic model of Gardnerella vaginalis: subsystems with one or two reactions
The model file names no subsystems; reactions are grouped by the subsystem or pathway that their identifiers have in BiGG, VMH, KEGG or MetaCyc, so a group may be only a fragment of its pathway.
The model names genes by KEGG entries, such as gvg:HMPREF0421_21299. These are probably homologs, not this organism's own genes.

- imidazole acetol-phosphate + L-Glutamate ⇌ L-histidinol-phosphate + 2-Oxoglutarate in the cytosol. 5-Amino-2-oxopentanoate:2-oxoglutarate aminotransferase (EC 2.6.1.9), encoded by gvg:HMPREF0421_21299.
Subsystem: Histidine metabolism

- L-Alanine ⇌ D-Alanine in the cytosol. ALAR (EC 5.1.1.1), encoded by rrs:RoseRS_2559 or gvg:HMPREF0421_20911 or coa:DR71_1499.
- 2 D-Alanine + ATP → Ala-Ala + ADP + Phosphate + H+ in the cytosol. ALAALAr (EC 6.3.2.4), encoded by gvg:HMPREF0421_20313.
Subsystem: D-Alanine metabolism

- 3-Ketolactose + H2O ⇌ beta-D-Glucose + 3-Keto-beta-D-galactose in the cytosol. 3-Ketolactose Hydrolase (EC 3.2.1.23), encoded by lrs:PX52LOC_03356 or alus:STSP2_02529 or gvg:HMPREF0421_20100.
Subsystem: lactose degradation II

- Glu-tRNA(Gln) + H2O + ATP + L-Glutamine ⇌ Gln-tRNA(Gln) + ADP + Phosphate + L-Glutamate + H+ in the cytosol. Glu-Trna(Gln):L-Glutamine Amido-Ligase(Adp-Forming) (EC 6.3.5.7), encoded by nac:AQV86_03005 or gvg:HMPREF0421_20065 or gvg:HMPREF0421_20063 or gvg:HMPREF0421_20064.
- Asn-tRNA(Asn) + ADP + Phosphate + L-Glutamate + 2 H+ ⇌ Asp-tRNA(Asn) + H2O + ATP + L-Glutamine in the cytosol. Asp-tRNA(Asn):L-glutamine amido-ligase (ADP-forming) (EC 6.3.5.6), encoded by nac:AQV86_03005 or gvg:HMPREF0421_20065 or gvg:HMPREF0421_20063 or gvg:HMPREF0421_20064.
Subsystem: Aminoacyl-tRNA biosynthesis

- cis-3-Chloro-2-propene-1-ol + NAD ⇌ cis-3-Chloroallyl aldehyde + NADH + H+ in the cytosol. cis-3-Chloro-2-propene-1-ol:NAD+ oxidoreductase (EC 1.1.1.1), encoded by gvg:HMPREF0421_20841 or gvg:HMPREF0421_21285.
- Ethyne + H2O + ATP + H+ + Reducedferredoxin ⇌ Ethylene + ADP + Phosphate + Oxidizedferredoxin in the cytosol. Reduced Ferredoxin:Acetylene Oxidoreductase (Atp-Hydrolysing) (EC 1.18.6.1), encoded by cyp:PCC8801_1785.
Subsystem: Chloroalkane and chloroalkene degradation

- (2-Naphthyl)methanol + NAD ⇌ 2-Naphthaldehyde + NADH + H+ in the cytosol. Alcohol:Nad+ Oxidoreductase (EC 1.1.1.1), encoded by gvg:HMPREF0421_20841 or gvg:HMPREF0421_21285.
- 1-Naphthalenemethanol + NAD ⇌ 1-Naphthaldehyde + NADH + H+ in the cytosol. 1-Hydroxymethylnaphthalene:Nad+ Oxidoreductase (EC 1.1.1.1), encoded by gvg:HMPREF0421_20841 or gvg:HMPREF0421_21285.
Subsystem: Naphthalene degradation

- 1-Alcohol + NAD ⇌ RCHO + NADH + H+ in the cytosol. primary_alcohol:NAD+ oxidoreductase (EC 1.1.1.1, 1.1.1.71), encoded by gvg:HMPREF0421_20841 or gvg:HMPREF0421_21285.
- 2 Acetyl-CoA ⇌ CoA + Acetoacetyl-CoA in the cytosol. Acetyl-Coa C-Acyltransferase, Putative / 3-Ketoacyl-Coa Thiolase, Putative (EC 2.3.1.9), encoded by gvg:HMPREF0421_21107.
Subsystem: Fatty Acid Degradation

- Retinol + NAD ⇌ Retinal + NADH + H+ in the cytosol. Retinol Dehydrogenase (EC 1.1.1.1, 1.1.1.105), encoded by gvg:HMPREF0421_20841.
Subsystem: Retinol metabolism

- GM2 + H2O ⇌ N-Acetyl-beta-D-galactosamine + GM3 in the cytosol. N-Acetyl-D-galactosaminyl-(N-acetylneuraminyl)-D-galactosyl-D- glucosylceramide N-acetylhexosaminohydrolase (EC 3.2.1.52), encoded by acel:acsn021_26320 or vig:BKP57_05100 or gdj:Gdia_1396.
Subsystem: Glycosphingolipid biosynthesis - ganglio series

- Alkanesulfonate + FMNH2 + O2 ⇌ Sulfite + H2O + FMN + RCHO in the cytosol. alkanesulfonate, reduced-FMN:oxygen oxidoreductase (EC 1.14.14.5), encoded by pam:PANA_1376.
Subsystem: Sulfur metabolism

- BIOT + ATP → Biotinyl-5-AMP + PPi in the cytosol. Biotin:CoA ligase (AMP-forming) (EC 6.2.1.11, 6.3.4.10, 6.3.4.11), encoded by gvg:HMPREF0421_20364 or dga:DEGR_01000.
- Apo-[carboxylase] + Biotinyl-5-AMP ⇌ Holo-[carboxylase] + AMP + 2 H+ in the cytosol. Biotinyl-5'-AMP:apo-[carboxylase] ligase (AMP-forming) (EC 6.3.4.10, 6.3.4.11, 6.3.4.15), encoded by gvg:HMPREF0421_20364 or dga:DEGR_01000.
Subsystem: Biotin metabolism

- Succinate + Q ⇌ QH2 + Fumarate in the cytosol. Complex_II (EC 1.3.5.1), encoded by gvg:HMPREF0421_20964 or gvg:HMPREF0421_20564.
- L-Malate ⇌ H2O + Fumarate in the cytosol. Fumarate Hydratase (EC 4.2.1.2), encoded by ccv:CCV52592_0433.
Subsystem: Citrate cycle (TCA cycle)

- Acrylamide + H2O → Acrylate + NH3 in the cytosol. Acrylamidase (EC 3.5.1.4), encoded by lagg:B0E33_10030 or vei:Veis_0353.
Subsystem: Styrene degradation

- Indole-3-acetamide + H2O → Indoleacetate + NH3 in the cytosol. Indole Acetamide Hydrolase (EC 3.5.1.4), encoded by lagg:B0E33_10030 or vei:Veis_0353.
- Serotonin + Acetyl-CoA → N-Acetylserotonin + CoA + H+ in the cytosol. Acetyl-CoA:aralkylamine N-acetyltransferase (EC 2.3.1.87), encoded by sff:FOB90_08355.
Subsystem: Tryptophan metabolism

- 3-Oxostearoyl-CoA + NADPH + H+ ⇌ 3-Hydroxystearoyl-CoA + NADP in the cytosol. rxn07573 (EC 1.1.1.-), encoded by gvh:HMPREF9231_0565.
Subsystem: Biosynthesis of unsaturated fatty acids

- Estrone 3-sulfate + H2O → Estrone + Sulfate + H+ in the cytosol. Estrone 3-sulfate sulfohydrolase (EC 3.1.6.1, 3.1.6.2), encoded by vir:X953_15095.
Subsystem: Steroid hormone biosynthesis

- Dolichyl phosphate + H+ + GDP-mannose ⇌ Dolichyl phosphate D-mannose + GDP in the cytosol. GDPmannose:dolichyl-phosphate O-beta-D-mannosyltransferase (EC 2.4.1.83), encoded by dti:Desti_4859.
Subsystem: N-Glycan biosynthesis

- Chloroacetic acid + H2O ⇌ H+ + Cl- + Glycolate in the cytosol. Chloroacetic acid halidohydrolase (EC 3.8.1.2, 3.8.1.3), encoded by gvg:HMPREF0421_20683.
Subsystem: Chlorocyclohexane and chlorobenzene degradation

- H2O + (R)-Prunasin ⇌ Mandelonitrile + ALPHA-D-GLUCOSE in the cytosol. (R)-Prunasin beta-D-glucohydrolase (EC 3.2.1.118), encoded by now:GBF35_11770 or noa:BKM31_32915.
- (R)-Prunasin + ALPHA-D-GLUCOSE ⇌ (R)-Amygdalin + H2O in the cytosol. amygdalin beta-glucosidase (EC 3.2.1.117), encoded by now:GBF35_11770 or noa:BKM31_32915.
Subsystem: Cyanoamino acid metabolism

- beta-D-Glucosyl-2-coumarinate + H2O ⇌ 2-Coumarinate + beta-D-Glucose in the cytosol. Beta-D-Glucosyl-2-Coumarinate Glucohydrolase (EC 3.2.1.21), encoded by now:GBF35_11770 or noa:BKM31_32915.
Subsystem: Phenylpropanoid biosynthesis

- Molybdopterin + ATP ⇌ 5'-O-{[({[(5aR,8R,9aR)-2-amino-4-oxo-6-sulfanyl-7-sulfido-3,5,5a,8,9a,10-hexahydro-4H-pyrano[3,2-g]pteridin-8-yl]methoxy}phosphinato)oxy]phosphinato}adenosine + PPi in the cytosol. ATP:molybdopterin adenylyltransferase (EC 2.7.7.75), encoded by bbay:A4V04_07180.
- Molybdate + H+ + 5'-O-{[({[(5aR,8R,9aR)-2-amino-4-oxo-6-sulfanyl-7-sulfido-3,5,5a,8,9a,10-hexahydro-4H-pyrano[3,2-g]pteridin-8-yl]methoxy}phosphinato)oxy]phosphinato}adenosine ⇌ Mo-molybdopterin + H2O + AMP in the cytosol. Adenylyl-Molybdopterin:Molybdate Molybdate Transferase (Amp-Forming) (EC 2.10.1.1), encoded by iva:Isova_2221 or aai:AARI_04680 or lxl:KDY119_02433.
Subsystem: molybdenum cofactor biosynthesis

- O-Acetyl-L-serine + Selenide ⇌ Selenocysteine + Acetate in the cytosol. O3-Acetyl-L-serine acetate-lyase (adding hydrogen sulfide) (EC 2.5.1.47), encoded by pfla:Pflav_073950 or gvg:HMPREF0421_21031.
Subsystem: superpathway of seleno-compound metabolism

- Ribose ⇌ beta-D-Ribofuranose in the cytosol. D-Ribose Pyranase (EC 5.-.-.-, 5.4.99.-, 5.4.99.62), encoded by gvg:HMPREF0421_20201.
Subsystem: ribose phosphorylation

- (4S,7R)-4-Isopropenyl-7-methyl-2-oxo-oxepanone + H2O → (3S)-6-Hydroxy-3-isopropenyl-heptanoate + H+ in the cytosol. 4-isopropenyl-7-methyloxepan-2-one lactonohydrolase (EC 3.1.1.83), encoded by lmoi:VV02_08280.
Subsystem: Limonene and pinene degradation

- 2-Oxepanone + H2O → 6-Hydroxyhexanoate + H+ in the cytosol. epsilon-Caprolactone lactonohydrolase (EC 3.1.1.-, 3.1.1.17), encoded by lmoi:VV02_08280.
Subsystem: Caprolactam degradation

- Inositol 1-phosphate + H2O → L-Inositol + Phosphate in the cytosol. 1D-myo-Inositol 1-phosphate phosphohydrolase (EC 3.1.3.25), encoded by gvg:HMPREF0421_20796.
- Inositol 4-phosphate + H2O → Phosphate + L-Inositol in the cytosol. 1D-myo-Inositol 4-phosphate phosphohydrolase (EC 3.1.3.25), encoded by gvg:HMPREF0421_20796.
Subsystem: Inositol phosphate metabolism

- Aminofructose 6-phosphate + ribose-5-phosphate ⇌ Iminoerythrose 4-phosphate + Sedoheptulose7-phosphate in the cytosol. 1-deoxy-1-imino-D-erythrose 4-phosphate synthase (EC 2.2.1.1), encoded by gvg:HMPREF0421_20791 or apv:Apar_0129.
Subsystem: Biosynthesis of ansamycins

- UDP-N-acetylglucosamine + Undecaprenylphosphate ⇌ Undecaprenyl diphospho N-acetyl-glucosamine + UMP in the cytosol. Udp-N-Acetyl-D-Glucosamine:Undecaprenyl-Phosphate N-Acetyl-D-Glucosamine Phosphotransferase (EC 2.7.8.33), encoded by gvg:HMPREF0421_20944.
Subsystem: enterobacterial common antigen biosynthesis

- Butanal + NAD + CoA ⇌ Butyryl-CoA + NADH + H+ in the cytosol. butanal dehydrogenase (EC 1.2.1.10, 1.2.1.57, 1.2.1.87), encoded by gvg:HMPREF0421_21285.
- 4-Oxobutanoate + NADH + H+ ⇌ 4-Hydroxybutanoate + NAD in the cytosol. 4-Hydroxybutanoate:NAD+ oxidoreductase (EC 1.1.1.61, 1.2.1.16), encoded by gvg:HMPREF0421_21009.
Subsystem: Butanoate metabolism

- Acetoacetyl-CoA + H2O + Acetyl-CoA → HMG-CoA + CoA + H+ in the cytosol. Hydroxymethylglutaryl Coa Synthase, Mitochondrial (EC 2.3.3.10, 4.1.3.5), encoded by gvg:HMPREF0421_21109.
Subsystem: Synthesis and degradation of ketone bodies

- NH3 + Toxopyrimidine → (4-amino-2-methylpyrimidin-5-yl)methanaminium + H2O + H+ in the cytosol. 4-amino-5-aminomethyl-2-methylpyrimidine aminohydrolase (EC 3.5.99.2), encoded by gvg:HMPREF0421_21010.
Subsystem: base-degraded thiamine salvage

- Acetyl-CoA + Butyryl-CoA ⇌ 3-Oxohexanoyl-CoA + CoA in the cytosol. Acetyl-Coa C-Acyltransferase, Putative / 3-Ketoacyl-Coa Thiolase, Putative (EC 2.3.1.16, 2.3.1.9), encoded by gvg:HMPREF0421_21107.
Subsystem: Fatty acid elongation

- L-Glutamine + Chorismate ⇌ 2-amino-2-deoxyisochorismic acid + L-Glutamate in the cytosol. (2S)-2-Amino-4-Deoxychorismate:L-Glutamate Aminotransferase (EC 2.6.1.86), encoded by mste:MSTE_00260.
Subsystem: phenazine-1-carboxylate biosynthesis

- NADPH + FMN + H+ ⇌ NADP + FMNH2 in the cytosol. FMN reductase (EC 1.5.1.-, 1.5.1.29, 1.5.1.38), encoded by gvg:HMPREF0421_20229.
Subsystem: Butirosin and neomycin biosynthesis

- L-Ascorbate + Protein N-pros-phosphohistidine ⇌ L-Ascorbate 6-phosphate + Protein histidine in the cytosol. rxn07486 (EC 2.7.1.69), encoded by gvg:HMPREF0421_20893.
Subsystem: Ascorbate and aldarate metabolism

- H+ + H2CO3 ⇌ H2O + CO2 in the cytosol. Carbonic acid hydro-lyase (EC 4.2.1.1), encoded by gvg:HMPREF0421_20156 or cyj:Cyan7822_5776.
Subsystem: cyanate degradation

- H2O + H+ + 5-Methylthioadenosine ⇌ 5'-Deoxy-5'-methylthioinosine + NH3 in the cytosol. S-Methyl-5'-Thioadenosine Amidohydrolase (EC 3.5.4.31), encoded by ddl:Desdi_2652.
Subsystem: S-methyl-5'-thioadenosine degradation III

- R-S-Cysteinylglycine + H2O ⇌ R-S-Alanine + Glycine in the cytosol. Cytosol Aminopeptidase (EC 3.4.11.1, 3.4.11.2, 3.4.11.23), encoded by gvg:HMPREF0421_21190.
- Cys-Gly + H2O ⇌ Glycine + L-Cysteine in the cytosol. L-cysteinylglycine dipeptidase (EC 3.4.11.1, 3.4.11.2, 3.4.11.23), encoded by gvg:HMPREF0421_21190.
Subsystem: Glutathione metabolism

- fructoselysine + ATP ⇌ Fructoselysine 6-phosphate + ADP + H+ in the cytosol. rxn11510 (EC 2.7.1.-, 2.7.1.218), no gene assigned.
Subsystem: fructoselysine and psicoselysine degradation

- 16 Oxidized-ferredoxins + (2S)-2,3-bis{[(3R,7R,11R)-3,7,11,15-tetramethylhexadecyl]oxy}propyl phosphate ⇌ 2,3-Bis-O-(geranylgeranyl)glycerol 1-phosphate + 16 Reduced-ferredoxins + 16 H+ in the cytosol. rxn45744_c, no gene assigned.
- 8 NAD(P)+ + (2S)-2,3-bis{[(3R,7R,11R)-3,7,11,15-tetramethylhexadecyl]oxy}propyl phosphate ⇌ 8 H+ + 2,3-Bis-O-(geranylgeranyl)glycerol 1-phosphate + 8 NADH-P-OR-NOP in the cytosol. rxn46348_c (EC 1.3.1.101), no gene assigned.
Subsystem: archaetidylserine and archaetidylethanolamine biosynthesis

- L-Lysine + L-2,4-Diaminobutyrate + 2 N5-formyl-N5-hydroxy-L-ornithine + 11 ATP + L-Glutamate + L-Arginine + 2 L-Serine + L-Tyrosine + 2 L-Threonine ⇌ ferribactin + H2O + 11 PPi + 11 AMP + 22 H+ in the cytosol. rxn42091_c, no gene assigned.
- 2 N5-formyl-N5-hydroxy-L-ornithine + L-Glutamate + L-Lysine + L-Arginine + 2 L-Serine + L-Tyrosine + 2 L-Threonine + L-2,4-Diaminobutyrate ⇌ ferribactin + 12 H2O in the cytosol. RXN-11126, no gene assigned.
Subsystem: pyoverdine I biosynthesis

- H2O + 2 H+ + Citrulline ⇌ CO2 + NH3 + Ornithine in the cytosol. L-Citrulline N5-carbamoyldihydrolase (EC 3.5.1.20), no gene assigned.
Subsystem: L-proline biosynthesis II (from arginine)

- 3 H+ + H2S + L-Aspartate4-semialdehyde + 2 Reduced-ferredoxins ⇌ H2O + Homocysteine + 2 Oxidized-ferredoxins in the cytosol. rxn41427_c (EC 2.8.1.m), no gene assigned.
Subsystem: L-methionine biosynthesis IV (archaea)

- Dehydrosqualene → 4,4'-Diaponeurosporene + 6 H+ in the cytosol. 4,4'-Diapophytoene:Fad Oxidoreductase (EC 1.3.8.2), no gene assigned.
- 3 FADH2 + 4,4'-Diaponeurosporene → 3 FAD + Dehydrosqualene in the cytosol. 4,4'-Diapophytoene:Fad Oxidoreductase (EC 1.3.8.o), no gene assigned.
Subsystem: Carotenoid biosynthesis

- NADH-P-OR-NOP + 2 Farnesyldiphosphate ⇌ NAD(P)+ + 2 PPi + H+ + Supraene in the cytosol. squalene synthase (EC 2.5.1.21), no gene assigned.
Subsystem: superpathway of ergosterol biosynthesis I

- strcoa + Glycerol-3-phosphate ⇌ 1-octadecanoyl-sn-glycerol 3-phosphate + CoA in the cytosol. Acyl-Coa:Sn-Glycerol-3-Phosphate 1-O-Acyltransferase (EC 2.3.1.15), no gene assigned.
Subsystem: superpathway of phospholipid biosynthesis I (bacteria)

- Undecaprenyl diphospho N-acetyl-glucosamine + UDP-N-acetyl-D-mannosamine ⇌ N-Acetyl-beta-D-mannosaminyl-1,4-N-acetyl-D- glucosaminyldiphosphoundecaprenol + UDP in the cytosol. Udp-N-Acetyl-D-Mannosamine:N-Acetyl-Beta-D-Glucosaminyldiphosphoundecaprenol Beta-1,4-N-Acetylmannosaminyltransferase (EC 2.4.1.187), no gene assigned.
Subsystem: poly(ribitol phosphate) wall teichoic acid biosynthesis I (B. subtilis)

- Hypotaurine + Pyruvate ⇌ 2-sulfinoacetaldehyde + L-Alanine in the cytosol. rxn42436_c (EC 2.6.1.77), no gene assigned.
- H2O + 2-sulfinoacetaldehyde ⇌ Acetaldehyde + Sulfite in the cytosol. rxn44232_c, no gene assigned.
Subsystem: hypotaurine degradation

- Sphinganine 1-phosphate + H2O → DIHYDRO-SPHINGOSINE + Phosphate in the cytosol. DHS-1-P phosphatase (EC 3.1.3.-), no gene assigned.
Subsystem: sphingolipid recycling and degradation (yeast)

- O2 + 3 H+ + Anthranilate + NADH-P-OR-NOP ⇌ CO2 + NH3 + Catechol + NAD(P)+ in the cytosol. Anthranilate Hydroxylase (EC 1.14.12.1), no gene assigned.
Subsystem: indole-3-acetate degradation

- 3 H2O + Cellotetraose ⇌ 4 D-Glucose in the cytosol. rxn46555_c, no gene assigned.
Subsystem: cellulose degradation I (cellulosome)

- 3 H2O + H2S + 6 Oxidized-ferredoxins ⇌ 6 H+ + Sulfite + 6 Reduced-ferredoxins in the cytosol. SULFITE-REDUCTASE-FERREDOXIN-RXN (EC 1.8.7.1), no gene assigned.
Subsystem: assimilatory sulfate reduction II

- 2 Fe2+ [extracellular] ⇌ 2 Fe2+ [cytosol]. RXN-9458.ce, no gene assigned.
Subsystem: iron reduction and absorption

- NAD + 2 H2 + 2 Oxidized-ferredoxins ⇌ NADH + 3 H+ + 2 Reduced-ferredoxins in the cytosol. bifurcating [FeFe] hydrogenase (EC 1.12.1.4), no gene assigned.
Subsystem: hydrogen production I